photorespiration in an organism or community that the file does not name
Subsystem of Model Exported from COBRA Toolbox (emilpaulitz/PCM), a genome-scale metabolic model of an organism or community that the file does not name. It holds 8 reactions and 9 genes.

1. (S)-malate:NAD+ oxidoreductase, EC 1.1.1.37
   NAD+ + Malate ⇌ NADH + Oxaloacetate + H+, proton  (chloroplast)
   Genes: ATAre_6_3G42870

2. dihydrolipoylprotein:NAD+ oxidoreductase, EC 1.8.1.4
   NAD+ + (R)-N6-dihydrolipoyl-L-lysyl-(protein) ⇌ NADH + H+, proton + (R)-N6-lipoyl-L-lysyl-[protein]  (chloroplast)

3. 5,10-Methylenetetrahydrofolate:glycine hydroxymethyltransferase, EC 2.1.2.1
   H2O, water + Glycine + 5,10-Methylenetetrahydrofolate ⇌ Serine + 5,6,7,8-Tetrahydrofolate  (chloroplast)
   Genes: ATAre_6_4G39620

4. glycerate transporter
   Glycerate [chloroplast] ⇌ D-glycerate [cytosol] + photorespiration exchange constraint [chloroplast]

5. glycolate transporter
   Glycolate [chloroplast] ⇌ Glycolate [cytosol] + photorespiration exchange constraint [chloroplast]

6. GCEA kinase, EC 2.7.1.31
   Adenosine 5-triphosphate + Glycerate → Adenosine 5-diphosphate + H+, proton + 3-Phosphoglycerate  (chloroplast)
   Genes: ATAre_6_1G71810

7. RuBisCO, EC 4.1.1.39
   O2, oxygen + Ribulose 1,5-bisphosphate + 3 rubisco carboxylation/oxygenation constraint → 2 H+, proton + 3-Phosphoglycerate + 2-Phosphoglycolate  (chloroplast)
   Genes: (AtCg00490 and ATAre_6_1G59230) or (AtCg00490 and ATAre_6_5G37670) or (AtCg00490 and ATAre_6_5G37680) or (AtCg00490 and ATAre_6_5G37690)

8. 2-phosphoglycolate phosphohydrolase, EC 3.1.3.18
   H2O, water + 2-Phosphoglycolate → Orthophosphate + Glycolate  (chloroplast)
   Genes: ATAre_6_5G36350